One subsystem of AGORA2 Sarcina nov ERR171266, a genome-scale metabolic model of Sarcina nov ERR171266, version 2.01: 14 reactions and 17 genes.

1. N-Acetylneuraminate lyase, EC 4.1.3.3
   N-acetylneuraminate → N-acetyl-D-mannosamine + Pyruvate  (cytosol)
   Genes: ERR171266.contigs.RAST.CDS.670
   Rhea 23299; KEGG R01811; MetaNetX MNXR95296

2. N-Acetylglucosamine 2-Epimerase, EC 5.1.3.8
   N-acetyl-D-glucosamine ⇌ N-acetyl-D-mannosamine  (cytosol)
   Genes: ERR171266.contigs.RAST.CDS.3035
   KEGG R01207; MetaNetX MNXR95247

3. N-Acetyl-D-Mannosamine Kinase, EC 2.7.1.60
   N-acetyl-D-mannosamine + ATP → N-acetyl-D-mannosamine 6-phosphate(2-) + ADP + H+  (cytosol)
   Genes: ERR171266.contigs.RAST.CDS.673
   Rhea 25256; KEGG R02705; MetaNetX MNXR95805

4. N-acetylmannosamine 6-phosphate epimerase, EC 5.1.3.9
   N-acetyl-D-mannosamine 6-phosphate(2-) ⇌ N-acetyl-D-glucosamine 6-phosphate(2-)  (cytosol)
   Genes: ERR171266.contigs.RAST.CDS.669
   MetaNetX MNXR81674

5. N-Acetylglucosamine-6-Phosphate Deacetylase, EC 3.5.1.25
   N-acetyl-D-glucosamine 6-phosphate(2-) + H2O → Acetate + D-Glucosamine 6-phosphate  (cytosol)
   Genes: ERR171266.contigs.RAST.CDS.101
   Rhea 22939; KEGG R02059; MetaNetX MNXR95528

6. Glucosamine-6-Phosphate Deaminase, EC 3.5.99.6
   D-Glucosamine 6-phosphate + H2O → D-Fructose 6-phosphate + Ammonium  (cytosol)
   Genes: ERR171266.contigs.RAST.CDS.2697
   Rhea 12175; KEGG R00765; MetaNetX MNXR99905

7. Glutamine-Fructose-6-Phosphate Transaminase, EC 2.6.1.16
   D-Fructose 6-phosphate + L-glutamine → D-Glucosamine 6-phosphate + L-glutamate  (cytosol)
   Genes: ERR171266.contigs.RAST.CDS.1595 or ERR171266.contigs.RAST.CDS.2338 or ERR171266.contigs.RAST.CDS.3114
   MetaNetX MNXR100107

8. UDP-N-acetyl-D-glucosamine 2-epimerase (Hydrolysis), EC 3.2.1.183, 5.1.3.14, 5.1.3.7
   H2O + UDP-N-acetyl-alpha-D-glucosamine(2-) ⇌ N-acetyl-D-mannosamine + H+ + UDP  (cytosol)
   Genes: ERR171266.contigs.RAST.CDS.1574
   KEGG R00414; MetaNetX MNXR105025

9. Hexosaminidase, EC 3.2.1.52
   N,N-diacetylchitobiose + H2O ⇌ 2 N-acetyl-D-glucosamine  (cytosol)
   Genes: ERR171266.contigs.RAST.CDS.2659 or ERR171266.contigs.RAST.CDS.2718
   MetaNetX MNXR5635

10. UDP-N-Acetylglucosamine Diphosphorylase, EC 2.7.7.23
   N-Acetyl-D-glucosamine 1-phosphate + H+ + UTP → Diphosphate + UDP-N-acetyl-alpha-D-glucosamine(2-)  (cytosol)
   Genes: ERR171266.contigs.RAST.CDS.1735 and ERR171266.contigs.RAST.CDS.1735
   MetaNetX MNXR105033

11. UDP-N-acetylglucosamine 2-epimerase, EC 5.1.3.14
   UDP-N-acetyl-alpha-D-glucosamine(2-) ⇌ UDP-N-acetyl-D-mannosamine  (cytosol)
   Genes: ERR171266.contigs.RAST.CDS.1574
   MetaNetX MNXR55976

12. beta-1,4-N-acetylmannosaminyltransferase, EC 2.4.1.187
   UDP-N-acetyl-D-mannosamine + Undecaprenyl diphospho N-acetyl-glucosamine ⇌ N-Acetyl-beta-D-mannosaminyl-1,4-N-acetyl-D- glucosaminyldiphosphoundecaprenol + H+ + UDP  (cytosol)
   Genes: ERR171266.contigs.RAST.CDS.3492
   MetaNetX MNXR71097

13. UDP-N-Acetylglucosamine 4-Epimerase, EC 5.1.3.7
   UDP-N-acetyl-alpha-D-glucosamine(2-) ⇌ UDP-N-acetyl-D-galactosamine(2-)  (cytosol)
   Genes: ERR171266.contigs.RAST.CDS.1564
   MetaNetX MNXR55978

14. UDP-N-acetylglucosamine 1-carboxyvinyltransferase (EC 2.5.1.7)
   Phosphoenolpyruvate + UDP-N-acetyl-alpha-D-glucosamine(2-) ⇌ phosphate + UDP-N-acetyl-3-O-(1-carboxyvinyl)-D-glucosamine  (cytosol)
   Genes: ERR171266.contigs.RAST.CDS.970 or ERR171266.contigs.RAST.CDS.127
   MetaNetX MNXR55980

Genes: ERR171266.contigs.RAST.CDS.3035, ERR171266.contigs.RAST.CDS.670, ERR171266.contigs.RAST.CDS.101, ERR171266.contigs.RAST.CDS.2659, ERR171266.contigs.RAST.CDS.2718, ERR171266.contigs.RAST.CDS.669, ERR171266.contigs.RAST.CDS.673, ERR171266.contigs.RAST.CDS.2697, ERR171266.contigs.RAST.CDS.1595, ERR171266.contigs.RAST.CDS.2338, ERR171266.contigs.RAST.CDS.3114, ERR171266.contigs.RAST.CDS.3492, ERR171266.contigs.RAST.CDS.1574, ERR171266.contigs.RAST.CDS.1564, ERR171266.contigs.RAST.CDS.970, ERR171266.contigs.RAST.CDS.127, ERR171266.contigs.RAST.CDS.1735

Subsystem: Aminosugar metabolism